One subsystem of blankName (saracardoso/Metabolic_Models), a genome-scale metabolic model of Homo sapiens: 230 reactions and 97 genes (part 2 of 2).

- 24-hydroxycholesterol + H+ + NADPH + O2 → cholest-5-ene-3beta,7alpha,24(S)-triol + H2O + NADP+ in the cytosol. MAR01737 (EC 1.14.13.99), encoded by CYP39A1. PMID 10748047. MetaNetX MNXR124735.
- cholest-5-ene-3beta,7alpha,24(S)-triol + NAD+ → 4-cholesten-7alpha,24(S)-diol-3-one + H+ + NADH in the cytosol. MAR01738 (EC 1.1.1.181), encoded by HSD3B7. PMID 12679481, 11067870. MetaNetX MNXR124761.
- 4-cholesten-7alpha,24(S)-diol-3-one + H+ + NADPH + O2 → 4-cholesten-7alpha,12alpha,24(S)-triol-3-one + H2O + NADP+ in the cytosol. MAR01739 (EC 1.14.13.95), encoded by CYP8B1. PMID 10051404. MetaNetX MNXR124751.
- 4-cholesten-7alpha,12alpha,24(S)-triol-3-one + H+ + NADPH → 5beta-cholestan-7alpha,12alpha,24(S)-triol-3-one + NADP+ in the cytosol. MAR01740 (EC 1.3.1.3), encoded by AKR1D1. PMID 7508385. MetaNetX MNXR124230.
- 5beta-cholestan-7alpha,12alpha,24(S)-triol-3-one + H+ + NADPH → 5beta-cholestan-3alpha,7alpha,12alpha,24(S)-tetrol + NADP+ in the cytosol. MAR01742 (EC 1.1.1.50), encoded by AKR1C4. PMID 11158055. MetaNetX MNXR124232.
- 4-cholesten-7alpha,24(S)-diol-3-one + H+ + NADPH → 5beta-cholestan-7alpha,24(S)-diol-3-one + NADP+ in the cytosol. MAR01741 (EC 1.3.1.3), encoded by AKR1D1. PMID 7508385. MetaNetX MNXR124229.
- 5beta-cholestan-7alpha,24(S)-diol-3-one + H+ + NADPH → 5beta-cholestan-3alpha,7alpha,24(S)-triol + NADP+ in the cytosol. MAR01743 (EC 1.1.1.50), encoded by AKR1C4. PMID 11158055. MetaNetX MNXR124231.
- 5beta-cholestan-3alpha,7alpha,12alpha,24(S)-tetrol + H+ + NADPH + O2 → 5beta-cholestan-3alpha,7alpha,12alpha,24(S),27-pentol + H2O + NADP+ in the mitochondria. MAR01746 (EC 1.14.13.15), encoded by CYP27A1. PMID 1708392, 2019602, 9660774. MetaNetX MNXR124760.
- 5beta-cholestan-3alpha,7alpha,12alpha,24(S),27-pentol + H+ + NADPH + O2 → 3alpha,7alpha,12alpha,24(S)-tetrahydroxy-5beta-cholestan-27-al + 2 H2O + NADP+ in the mitochondria. MAR01748 (EC 1.14.13.15), encoded by CYP27A1. PMID 1708392, 9660774. MetaNetX MNXR124759.
- 3alpha,7alpha,12alpha,24(S)-tetrahydroxy-5beta-cholestan-27-al + NADPH + O2 → H2O + NADP+ + tetraHCA in the mitochondria. MAR01750 (EC 1.14.13.15), encoded by CYP27A1. PMID 1708392, 9660774. MetaNetX MNXR124753.
- 5beta-cholestan-3alpha,7alpha,24(S)-triol + H+ + NADPH + O2 → 5beta-cholestan-3alpha,7alpha,24(S),27-tetrol + H2O + NADP+ in the mitochondria. MAR01747 (EC 1.14.13.15), encoded by CYP27A1. PMID 1708392, 2019602, 9660774. MetaNetX MNXR124762.
- 5beta-cholestan-3alpha,7alpha,24(S),27-tetrol + H+ + NADPH + O2 → 3alpha,7alpha,24(S)-trihydroxy-5beta-cholestan-27-al + 2 H2O + NADP+ in the mitochondria. MAR01749 (EC 1.14.13.15), encoded by CYP27A1. PMID 1708392, 9660774. MetaNetX MNXR124754.
- 3alpha,7alpha,24(S)-trihydroxy-5beta-cholestan-27-al + NADPH + O2 → 3,7,24THCA + H2O + NADP+ in the mitochondria. MAR01751 (EC 1.14.13.15), encoded by CYP27A1. PMID 1708392, 9660774. MetaNetX MNXR124757.
- ATP + CoA + tetraHCA → 25(R)TetraHCA-CoA + AMP + PPi in the cytosol. MAR01754 (EC 6.2.1.7), encoded by SLC27A5 or SLC27A2. PMID 10479480, 10749848, 11980911. MetaNetX MNXR124755.
- 3,7,24THCA + ATP + CoA → 3,7,24THCA-CoA + AMP + PPi in the cytosol. MAR01756 (EC 6.2.1.7), encoded by SLC27A5 or SLC27A2. PMID 10479480, 10749848, 11980911. MetaNetX MNXR124752.
- 25(R)TetraHCA-CoA → (24R,25R)3alpha,7alpha,12alpha,24-tetrahydroxy-5beta-cholestanoyl-CoA in the peroxisome. MAR01760 (EC 5.1.99.4), encoded by AMACR. PMID 7649182, 11060344, 10655068. MetaNetX MNXR124758.
- 3,7,24THCA-CoA → (24R,25R)3alpha,7alpha,24-trihydroxy-5beta-cholestanoyl-CoA in the peroxisome. MAR01761 (EC 5.1.99.4), encoded by AMACR. PMID 7649182, 11060344, 10655068. MetaNetX MNXR124756.
- cholesterol + H+ + NADPH + O2 → 27-hydroxycholesterol + H2O + NADP+ in the mitochondria. MAR01762 (EC 1.14.13.15), encoded by CYP27A1. PMID 1708392. KEGG R01452; MetaNetX MNXR121070.
- 27-hydroxycholesterol + H+ + NADPH + O2 → cholest-5-ene-3beta,7alpha,27-triol + H2O + NADP+ in the cytosol. MAR01765 (EC 1.14.13.100), encoded by CYP7B1. PMID 10588945. KEGG R07372; MetaNetX MNXR124727.
- cholest-5-ene-3beta,7alpha,27-triol + NAD+ → 4-cholesten-7alpha,27-diol-3-one + H+ + NADH in the cytosol. MAR01766 (EC 1.1.1.181), encoded by HSD3B7. PMID 12679481, 11067870. MetaNetX MNXR124763.
- 4-cholesten-7alpha,27-diol-3-one + H+ + NADPH + O2 → 4-cholesten-7alpha,12alpha,27-triol-3-one + H2O + NADP+ in the cytosol. MAR01767 (EC 1.14.13.95), encoded by CYP8B1. PMID 10051404. MetaNetX MNXR124764. Closed in the default model.
- 4-cholesten-7alpha,12alpha,27-triol-3-one + H+ + NADPH → 5beta-cholestan-7alpha,12alpha,27-triol-3-one + NADP+ in the cytosol. MAR01768 (EC 1.3.1.3), encoded by AKR1D1. PMID 7508385. MetaNetX MNXR124234. Closed in the default model.
- 5beta-cholestan-7alpha,12alpha,27-triol-3-one + H+ + NADPH → 5beta-cholestane-3alpha,7alpha,12alpha,26-tetrol + NADP+ in the cytosol. MAR01770 (EC 1.1.1.50), encoded by AKR1C4. PMID 11158055. MetaNetX MNXR124233. Closed in the default model.
- 4-cholesten-7alpha,27-diol-3-one + H+ + NADPH → 5beta-cholestan-7alpha,27-diol-3-one + NADP+ in the cytosol. MAR01769 (EC 1.3.1.3), encoded by AKR1D1. PMID 7508385. MetaNetX MNXR124235.
- 5beta-cholestan-7alpha,27-diol-3-one + H+ + NADPH → 5beta-cholestane-3alpha,7alpha,26-triol + NADP+ in the cytosol. MAR01771 (EC 1.1.1.50), encoded by AKR1C4. PMID 11158055. MetaNetX MNXR124236.
- cholesterol + H+ + NADPH + O2 → 25-hydroxycholesterol + H2O + NADP+ in the endoplasmic reticulum. MAR01776 (EC 1.14.99.38), encoded by CH25H. PMID 9852097. Rhea 46133, 46132; MetaNetX MNXR96660.
- 25-hydroxycholesterol + H+ + NADPH + O2 → cholest-5-ene-3beta,7alpha,25-triol + H2O + NADP+ in the endoplasmic reticulum. MAR01777 (EC 1.14.13.100), encoded by CYP7B1. PMID 10588945. KEGG R07209; MetaNetX MNXR124732.
- cholesterol + H+ + NADPH + O2 → 20-hydroxycholesterol + H2O + NADP+ in the endoplasmic reticulum. MAR01781 (EC 1.14.99.38), encoded by CH25H. PMID 9852097. MetaNetX MNXR96660.
- 20-hydroxycholesterol + NAD+ → 7alpha-hydroxycholest-4-en-3-one + H+ + NADH in the endoplasmic reticulum. MAR01783 (EC 1.1.1.145, 5.3.3.1), encoded by HSD3B1 or HSD3B2. PMID 11067870, 11454857, 10599696, 1401999. MetaNetX MNXR100731.
- cholesterol + H+ + NADPH + O2 → 26-hydroxycholesterol + H2O + NADP+ in the mitochondria. MAR01784 (EC 1.14.99.38), encoded by CH25H. PMID 9852097. Rhea 43837, 43836; KEGG R08505; MetaNetX MNXR96660.
- 26-hydroxycholesterol + NAD+ ⇌ H+ + NADH + 7alpha-hydroxycholest-4-en-3-one in the mitochondria. RE2814M (EC 3.5.1.14), no gene assigned. MetaNetX MNXR103726.
- NAD+ + 20-hydroxycholesterol ⇌ H+ + NADH + 7alpha-hydroxycholest-4-en-3-one in the mitochondria. Steroid Delta-Isomerase (EC 5.3.3.1), encoded by HSD3B1 or HSD3B2. PMID 10599696, 11067870, 11454857, 1401999. MetaNetX MNXR103539.
- 5beta-cholestane-3alpha,7alpha-diol + 2 NADP+ ⇌ 2 H+ + 2 NADPH + 7alpha-hydroxycholest-4-en-3-one in the mitochondria. 3Alpha-Hydroxysteroid 3-Dehydrogenase (Si-Specific) (EC 1.1.1.50), no gene assigned. PMID 11454857. MetaNetX MNXR103545.
- cholesterol + H+ + NADPH + O2 → 26-hydroxycholesterol + H2O + NADP+ in the endoplasmic reticulum. MAR01785 (EC 1.14.99.38), encoded by CH25H. PMID 9852097. Rhea 43837, 43836; KEGG R08505; MetaNetX MNXR96660.
- 26-hydroxycholesterol + NAD+ → 7alpha-hydroxycholest-4-en-3-one + H+ + NADH in the endoplasmic reticulum. MAR01787, no gene assigned. MetaNetX MNXR103726. Closed in the default model.
- 26-hydroxycholesterol + H+ + NADPH + O2 → H2O + NADP+ + cholest-5-ene-3beta,7alpha,27-triol in the endoplasmic reticulum. Oxysterol 7Alpha-Hydroxylase, encoded by CYP7B1. MetaNetX MNXR102296.
- cholesterol + H+ + NADPH + O2 → 26-hydroxycholesterol + H2O + NADP+ in the cytosol. MAR01786 (EC 1.14.99.38), encoded by CH25H. PMID 9852097. Rhea 43837, 43836; KEGG R08505; MetaNetX MNXR96660.
- 26-hydroxycholesterol + H+ + NADPH + O2 → cholest-5-ene-3beta,7alpha,27-triol + H2O + NADP+ in the cytosol. MAR01797 (EC 1.14.13.-), encoded by CYP2E1 or CYP27A1. PMID 11181760, 11067870, 11454857. KEGG R07372; MetaNetX MNXR102296. Closed in the default model.
- 5beta-cholestan-3alpha,7alpha,12alpha-triol + H+ + NADPH + O2 → 5beta-cholestane-3alpha,7alpha,12alpha,25-tetrol + H2O + NADP+ in the endoplasmic reticulum. MAR01810 (EC 1.14.13.67), encoded by CYP3A4. PMID 11454857, 9931427, 10706592. MetaNetX MNXR103541.
- 5beta-cholestane-3alpha,7alpha,12alpha,25-tetrol + H+ + NADPH + O2 → 5beta-cholestane-3alpha,7alpha,12alpha,24s,25-pentol + H2O + NADP+ in the endoplasmic reticulum. MAR01811 (EC 1.14.13.15), encoded by CYP27A1. PMID 11454857. MetaNetX MNXR103543.
- 3alpha,7alpha,12alpha,25-tetrahydroxy-5beta-cholestane-24-one + H+ + NADPH ⇌ 5beta-cholestane-3alpha,7alpha,12alpha,24s,25-pentol + NADP+ in the endoplasmic reticulum. MAR01813 (EC 1.1.1.-), encoded by HSD17B14 or HSD3B7 or DHRS2 or HTATIP2 or RDH10 or MDH1B or RDH12 or CBR4 or CTBP1 or RDH13 or BDH2 or HSD11B1L or SDR9C7 or SDR16C5 or HSD11B2 or SDR42E2 or SDR42E1 or WWOX or AKR1C1 or ADH5 or AKR1B10 or HSD17B11 or AKR1C4 or HSD17B8 or AKR1B15 or RDH14. PMID 9931427, 10706592. MetaNetX MNXR103706.
- cholate + H2O + NADP+ → 3alpha,12alpha-dihydroxy-5beta-cholanate + H+ + NADPH + O2 in the endoplasmic reticulum. MAR01831 (EC 1.14.13.17), encoded by CYP7A1. PMID 12393855, 11344576. Closed in the default model.
- 3alpha,12alpha-dihydroxy-5beta-cholanate + ATP + CoA → AMP + deoxycholoyl-CoA + PPi in the endoplasmic reticulum. MAR01833 (EC 6.2.1.7), encoded by SLC27A5 or SLC27A2. PMID 6639941. MetaNetX MNXR103707. Closed in the default model.
- 3alpha,12alpha-dihydroxy-5beta-cholanate + UDP-glucuronate → UDP + Deoxycholic acid-24glucuronide, CDA-24G in the endoplasmic reticulum. UDP-Glucuronosyltransferase (UGT) ER (deoxycholic acid) (EC 2.4.1.17), encoded by UGT2B7 or UGT2A1. PMID 23756265, 21995321. Closed in the default model.
- 3alpha,12alpha-dihydroxy-5beta-cholanate + UDP-glucuronate → UDP + Deoxycholic acid-3glucuronide, CDA-3G in the endoplasmic reticulum. UDP-Glucuronosyltransferase (UGT) ER (deoxycholic acid) (EC 2.4.1.17), encoded by UGT2B7 or UGT2A1. PMID 23756265, 21995321. Closed in the default model.
- CoA + H+ + taurodeoxycholate → deoxycholoyl-CoA + taurine in the cytosol. MAR01835 (EC 2.3.1.65), encoded by BAAT. PMID 11980911, 11980911, 10884298. MetaNetX MNXR103561. Closed in the default model.
- choloyl-CoA + taurine → CoA + taurocholate in the cytosol. MAR01668 (EC 2.3.1.65), encoded by BAAT. PMID 10884298, 12239217, 12543708, 15026425, 3741411, 6884990. KEGG R03720; MetaNetX MNXR108370, MNXR96203. Closed in the default model.
- PAPS + taurocholate → H+ + PAP + Taurocholic acid 3-sulfate in the cytosol. Taurocholic acid sulfotransferase (EC 2.8.2.14), encoded by SULT2A1. PMID 16949895, 19131563, 25210150.
- AMP + H+ + PPi + taurolithocholate ⇌ ATP + lithocholate + taurine in the cytosol. MAR01841 (EC 6.2.1.-, 2.3.1.65), encoded by BAAT. PMID 11980911, 11980911.
- 2 H+ + lithocholate + NADPH + O2 → H2O + hyodeoxycholate + NADP+ in the cytosol. MAR01838 (EC 1.14.13.97), encoded by CYP3A4. KEGG R07206; MetaNetX MNXR110894.
- hyodeoxycholate + UDP-glucuronate → H+ + UDP + Hyodeoxycholic acid-24glucuronide, HDCA-24G in the cytosol. UDP-Glucuronosyltransferase (UGT) cytosolic (hyodeoxycholic acid) (EC 2.4.1.17), encoded by UGT2A3 or UGT2A1 or UGT1A3. PMID 10529008, 8244999, 21995321, 23756265. Closed in the default model.
- hyodeoxycholate + UDP-glucuronate → H+ + UDP + Hyodeoxycholic acid-6glucuronide, HDCA-6G in the cytosol. UDP-Glucuronosyltransferase (UGT) cytosolic (hyodeoxycholic acid) (EC 2.4.1.17), encoded by UGT2A3 or UGT2B4 or UGT2B7 or UGT2A1. PMID 10529008, 8244999, 23756265. Closed in the default model.
- ATP + CoA + hyodeoxycholate → AMP + H+ + PPi + hyodeoxycholoyl-CoA in the cytosol. MAR10121 (EC 6.2.1.7), no gene assigned.
- H2O + hyodeoxycholoyl-CoA → CoA + hyodeoxycholate in the cytosol. MAR10122, no gene assigned. Closed in the default model.
- taurine + hyodeoxycholoyl-CoA → CoA + H+ + tauro-hyodeoxycholic acid in the cytosol. MAR10123, no gene assigned. Closed in the default model.
- glycine + hyodeoxycholoyl-CoA → CoA + H+ + glycohyodeoxycholic acid in the cytosol. MAR10124, no gene assigned.
- H+ + lithocholate + NADPH + O2 → 3alpha,12alpha-dihydroxy-5beta-cholanate + H2O + NADP+ in the cytosol. MAR01839 (EC 1.14.13.95), encoded by CYP8B1. PMID 11980911. MetaNetX MNXR103708. Closed in the default model.
- AMP + glycolithocholate + H+ + PPi ⇌ ATP + glycine + lithocholate in the cytosol. MAR01844 (EC 6.2.1.-, 2.3.1.65), encoded by BAAT. PMID 11980911, 11980911.
- choloyl-CoA + glycine → CoA + glycocholate in the cytosol. MAR01670 (EC 2.3.1.65), encoded by BAAT. PMID 10884298, 12239217, 12543708, 15026425, 3741411, 6884990. KEGG R03718; MetaNetX MNXR108368, MNXR96202. Closed in the default model.
- glycocholate + PAPS → H+ + PAP + Glycocholic acid 3-sulfate in the cytosol. Glycocholic acid sulfotransferase (EC 2.8.2.14), encoded by SULT2A1. PMID 16949895, 19131563, 25210150.
- glycine + Ursodeoxycholyl Coenzyme A → CoA + glycoursodeoxycholate in the cytosol. Formation of Glycoursodeoxycholate, encoded by BAAT. PMID 11344576, 6631218. Closed in the default model.
- ATP [cytosol] + glycoursodeoxycholate [cytosol] + H2O [cytosol] → ADP [cytosol] + glycoursodeoxycholate [extracellular] + H+ [cytosol] + Pi [cytosol]. Transport of Bile Acid, Glycoursodeoxycholate, Active Transport, encoded by ABCB11 or ABCC3 or ABCC11. PMID 19498215. Rhea 50069, 50068. Closed in the default model.
- glycoursodeoxycholate + PAPS → H+ + PAP + Glycoursodeoxycholic acid 3-sulfate in the cytosol. Glycoursodeoxycholic acid sulfotransferase (EC 2.8.2.14), encoded by SULT2A1. PMID 16949895, 19131563, 25210150.
- glycine + hyocholoyl-CoA → CoA + H+ + glycohyocholic acid in the cytosol. MAR10108, no gene assigned. PMID 12810727, 6884990.
- glycine + dehydrocholoyl-CoA → CoA + H+ + glycodehydrocholic acid in the cytosol. MAR10114, no gene assigned. PMID 12810727, 6884990.
- glycine + ursodeoxycholoyl-CoA → CoA + glycoursodeoxycholate in the cytosol. MAR10131, no gene assigned. Closed in the default model.
- H+ + lithocholate + NADPH + O2 → 2 H2O + NADP+ + 3-dehydro-Lithocholate in the cytosol. 3-dehydro-lithocholic acid formation (EC 1.14.13.97), encoded by CYP3A4. PMID 15708356, 17263554. Closed in the default model.
- lithocholate + UDP-glucuronate → UDP + Lithocholic acid-24glucuronide, CDCA-24G in the cytosol. UDP-Glucuronosyltransferase (UGT) cytosolic (lithocholic acid) (EC 2.4.1.17), encoded by UGT2A3 or UGT2B7 or UGT2A1 or UGT1A3. PMID 17058234, 23756265, 25210150. Closed in the default model.
- lithocholate + UDP-glucuronate → UDP + Lithocholic acid-3glucuronide, CDCA-3G in the cytosol. UDP-Glucuronosyltransferase (UGT) cytosolic (lithocholic acid) (EC 2.4.1.17), encoded by UGT2A3 or UGT2B7 or UGT2A1. PMID 17058234, 23756265, 25210150, 16749861, 10529008, 21995321. Closed in the default model.
- lithocholate + PAPS → H+ + PAP + Lithocholic acid 3-sulfate in the cytosol. Lithocholic acid sulfotransferase (EC 2.8.2.14), encoded by SULT2A1. PMID 16949895, 19131563, 25210150.
- taurine + Ursodeoxycholyl Coenzyme A → CoA + tauroursodeoxycholate in the cytosol. Formation of Tauroursodeoxycholate, encoded by BAAT. PMID 11344576, 6631218. Closed in the default model.
- ATP [cytosol] + H2O [cytosol] + tauroursodeoxycholate [cytosol] → ADP [cytosol] + H+ [cytosol] + Pi [cytosol] + tauroursodeoxycholate [extracellular]. Transport of Bile Acid, Tauroursodeoxycholate, Active Transport, encoded by ABCB11 or ABCC3 or ABCC11. PMID 19498215. Rhea 50073, 50072. Closed in the default model.
- PAPS + tauroursodeoxycholate → H+ + PAP + Tauroursodeoxycholic acid 3-sulfate in the cytosol. Tauroursodeoxycholic acid sulfotransferase (EC 2.8.2.14), encoded by SULT2A1. PMID 16949895, 19131563, 25210150.
- taurine + omega-muricholoyl-CoA → CoA + H+ + tauro-omega-muricholic acid in the cytosol. MAR10099, no gene assigned. PMID 12810727, 6884990.
- taurine + hyocholoyl-CoA → CoA + H+ + taurohyocholic acid in the cytosol. MAR10107, no gene assigned. PMID 12810727, 6884990.
- taurine + dehydrocholoyl-CoA → CoA + H+ + taurodehydrocholic acid in the cytosol. MAR10113, no gene assigned. PMID 12810727, 6884990.
- taurine + ursodeoxycholoyl-CoA → CoA + tauroursodeoxycholate in the cytosol. MAR10130, no gene assigned. Closed in the default model.
- H+ + lithocholate + NADPH + O2 → 3alpha,12alpha-dihydroxy-5beta-cholanate + H2O + NADP+ in the endoplasmic reticulum. MAR01840 (EC 1.14.13.95), encoded by CYP8B1. PMID 11980911. MetaNetX MNXR103708. Closed in the default model.
- AMP + H+ + PPi + taurolithocholate → ATP + lithocholate + taurine in the peroxisome. MAR01842 (EC 6.2.1.-, 2.3.1.65), encoded by BAAT. PMID 11980911, 11980911. Closed in the default model.
- glycolithocholate + PAPS → H+ + PAP + sulfoglycolithocholate in the cytosol. MAR01846 (EC 2.8.2.14), encoded by SULT2A1.
- cysteine + O2 → 3-sulfinoalanine + 2 H+ in the cytosol. MAR03908 (EC 1.13.11.20), encoded by CDO1. PMID 7524679. Rhea 20442, 20441; KEGG R00893; MetaNetX MNXR96993.
- 3-sulfinoalanine + 2 H+ → CO2 + hypotaurine in the cytosol. MAR03910 (EC 4.1.1.15, 4.1.1.29), encoded by GAD1 or GAD2 or CSAD. PMID 1516767, 6128735, 6956856. KEGG R02466; MetaNetX MNXR107527, MNXR94978. Closed in the default model.
- 2 3-sulfinoalanine + 2 H+ + O2 → 2 L-cysteate in the cytosol. MAR08063, no gene assigned. MetaNetX MNXR94979. Closed in the default model.
- H+ + L-cysteate → CO2 + taurine in the cytosol. MAR08065 (EC 4.1.1.15, 4.1.1.29), encoded by GAD1 or GAD2 or CSAD. Rhea 25222, 25221; KEGG R01682; MetaNetX MNXR101032. Closed in the default model.
- cysteamine + O2 → H+ + hypotaurine in the cytosol. MAR04679 (EC 1.13.11.19), encoded by ADO. PMID 17153586, 17581819, 3657558. Rhea 14410, 14409; KEGG R02467; MetaNetX MNXR107528, MNXR96988.
- 2 3-sulfinoalanine + 2 H+ + O2 → 2 L-cysteate in the mitochondria. MAR08064, no gene assigned.
- cholesterol + H+ + NADPH + O2 → H2O + NADP+ + 24-hydroxycholesterol in the endoplasmic reticulum. Cytochrome P450, Family 46, Subfamily A, Polypeptide 1, encoded by CYP46A1. MetaNetX MNXR102288.
- H+ + NADPH + O2 + 24-hydroxycholesterol → H2O + NADP+ + cholest-5-ene-3beta,7alpha,24(S)-triol in the endoplasmic reticulum. Oxysterol 7-Alpha-Hydroxylase (EC 1.14.13.15), encoded by CYP39A1. MetaNetX MNXR102283.
- H+ + NADPH + O2 + Chenodeoxycholate → 2 H2O + NADP+ + 7-Ketolithocholate in the cytosol. Formation of 7-Ketolithocholate, no gene assigned. PMID 11344576, 6631218. Closed in the default model.
- H+ + NADPH + 7-Ketolithocholate → NADP+ + ursodeoxycholate in the cytosol. Formation of Ursodeoxycholate, no gene assigned. PMID 11344576, 6631218. Closed in the default model.
- ATP + CoA + ursodeoxycholate → AMP + PPi + Ursodeoxycholyl Coenzyme A in the cytosol. Formation of Ursodeoxycholyl Coa, no gene assigned. PMID 11344576, 6631218. Closed in the default model.
- PAPS + ursodeoxycholate → H+ + PAP + Ursodeoxycholic acid 3-sulfate in the cytosol. Ursodeoxycholic acid sulfotransferase (EC 2.8.2.14), encoded by SULT2A1. PMID 16949895, 19131563, 25210150.
- ATP + CoA + ursodeoxycholate → AMP + PPi + ursodeoxycholoyl-CoA in the cytosol. MAR10128, no gene assigned. Closed in the default model.
- H2O + ursodeoxycholoyl-CoA → CoA + H+ + ursodeoxycholate in the cytosol. MAR10129, no gene assigned. Closed in the default model.
- H+ + NADPH + O2 + Chenodeoxycholate → 2 H2O + NADP+ + 3-Dehydrochenodeoxychollyc acid; 7oxo-3alpha-hydroxy-5beta-cholan-24-oic acid in the cytosol. 3-dehydro-chenodehydroxycholic acid formation (EC 1.14.13.97), encoded by CYP3A4. PMID 15708356, 17263554. Closed in the default model.
- cholate + UDP-glucuronate → UDP + Cholic acid-24glucuronide, CA-24G in the endoplasmic reticulum. UDP-Glucuronosyltransferase (UGT) (cholic acid) (EC 2.4.1.17), encoded by UGT2A1. PMID 10529008, 8244999, 21995321, 23756265. Closed in the default model.
- UDP-glucuronate + Chenodeoxycholate → UDP + Chenodeoxycholic acid-24glucuronide, CDCA-24G in the cytosol. UDP-Glucuronosyltransferase (UGT) cytosolic (chenodeoxycholic acid) (EC 2.4.1.17), encoded by UGT2A3 or UGT2A1 or UGT1A3. PMID 17058234, 23756265, 25210150. Closed in the default model.
- UDP-glucuronate + Chenodeoxycholate → UDP + Chenodeoxycholic acid-24glucuronide, CDCA-24G in the endoplasmic reticulum. UDP-Glucuronosyltransferase (UGT) (chenodeoxycholic acid) (EC 2.4.1.17), encoded by UGT2A3 or UGT2A1 or UGT1A3. PMID 17058234, 23756265, 25210150. Closed in the default model.
- UDP-glucuronate + Chenodeoxycholate → UDP + Chenodeoxycholic acid-3glucuronide, CDCA-3G in the cytosol. UDP-Glucuronosyltransferase (UGT) cytosolic (chenodeoxycholic acid) (EC 2.4.1.17), encoded by UGT2A3 or UGT2B7 or UGT2A1. PMID 17058234, 23756265, 25210150, 16749861, 10529008. Closed in the default model.
- UDP-glucuronate + Chenodeoxycholate → UDP + Chenodeoxycholic acid-3glucuronide, CDCA-3G in the endoplasmic reticulum. UDP-Glucuronosyltransferase (UGT) ER (chenodeoxycholic acid) (EC 2.4.1.17), encoded by UGT2A3 or UGT2B7 or UGT2A1. PMID 17058234, 23756265, 25210150, 16749861, 10529008. Closed in the default model.
- H+ + NADPH + O2 + Chenodeoxycholate → H2O + NADP+ + Hyocholic acid; gamma-Muricholate in the cytosol. Chenodeoxycholic acid 6alpha-hydroxylase (EC 1.14.13.97), encoded by CYP3A4. PMID 10216279, 17263554. Closed in the default model.
- UDP-glucuronate + Hyocholic acid; gamma-Muricholate → UDP + Hyocholic acid-24glucuronide, HCA-24G in the cytosol. UDP-Glucuronosyltransferase (UGT) cytosolic (hyocholic acid) (EC 2.4.1.17), encoded by UGT2A3 or UGT2B7 or UGT2A1. PMID 10529008, 8244999, 21995321, 23756265. Closed in the default model.
- UDP-glucuronate + Hyocholic acid; gamma-Muricholate → UDP + Hyocholic acid-6glucuronide, HCA-6G in the cytosol. UDP-Glucuronosyltransferase (UGT) cytosolic (hyocholic acid) (EC 2.4.1.17), encoded by UGT2B4 or UGT2B7. PMID 10529008, 8244999, 23756265. Closed in the default model.
- UDP-glucuronate + Hyocholic acid; gamma-Muricholate → UDP + Hyocholic acid-24glucuronide, HCA-24G in the endoplasmic reticulum. UDP-Glucuronosyltransferase (UGT) (hyocholic acid) (EC 2.4.1.17), encoded by UGT2A3 or UGT2B7 or UGT2A1. PMID 10529008, 8244999, 21995321, 23756265. Closed in the default model.
- UDP-glucuronate + Hyocholic acid; gamma-Muricholate → UDP + Hyocholic acid-6glucuronide, HCA-6G in the endoplasmic reticulum. UDP-Glucuronosyltransferase (UGT) ER (hyocholic acid) (EC 2.4.1.17), encoded by UGT2B4 or UGT2B7. PMID 10529008, 8244999, 23756265. Closed in the default model.
- UDP-glucuronate + hyodeoxycholate → H+ + UDP + Hyodeoxycholic acid-24glucuronide, HDCA-24G in the endoplasmic reticulum. UDP-Glucuronosyltransferase (UGT) (hyodeoxycholic acid) (EC 2.4.1.17), encoded by UGT2A3 or UGT2A1 or UGT1A3. PMID 10529008, 8244999, 21995321, 23756265. Closed in the default model.
- UDP-glucuronate + hyodeoxycholate → H+ + UDP + Hyodeoxycholic acid-6glucuronide, HDCA-6G in the endoplasmic reticulum. UDP-Glucuronosyltransferase (UGT) ER (hyodeoxycholic acid) (EC 2.4.1.17), encoded by UGT2A3 or UGT2B4 or UGT2B7 or UGT2A1. PMID 10529008, 8244999, 23756265. Closed in the default model.
- lithocholate + UDP-glucuronate → UDP + Lithocholic acid-24glucuronide, CDCA-24G in the endoplasmic reticulum. UDP-Glucuronosyltransferase (UGT) ER (lithocholic acid) (EC 2.4.1.17), encoded by UGT2A3 or UGT2B7 or UGT2A1 or UGT1A3. PMID 17058234, 23756265, 25210150. Closed in the default model.
- lithocholate + UDP-glucuronate → UDP + Lithocholic acid-3glucuronide, CDCA-3G in the endoplasmic reticulum. UDP-Glucuronosyltransferase (UGT) ER (lithocholic acid) (EC 2.4.1.17), encoded by UGT2A3 or UGT2B7 or UGT2A1. PMID 17058234, 23756265, 25210150, 16749861, 10529008, 21995321. Closed in the default model.
- PAPS + taurodeoxycholate → H+ + PAP + Taurodeoxycholic acid 3-sulfate in the cytosol. Taurodeoxycholic acid sulfotransferase (EC 2.8.2.14), encoded by SULT2A1. PMID 16949895, 19131563, 25210150.
- ATP + CoA + alpha-muricholic acid → AMP + PPi + alpha-muricholoyl-CoA in the cytosol. MAR10080, no gene assigned. PMID 17404808, 19498215. Closed in the default model.
- H2O + alpha-muricholoyl-CoA → CoA + H+ + alpha-muricholic acid in the cytosol. MAR10092, no gene assigned. PMID 12810727, 6884990. Closed in the default model.
- ATP + CoA + beta-muricholic acid → AMP + PPi + beta-muricholoyl-CoA in the cytosol. MAR10094 (EC 6.2.1.7), no gene assigned. PMID 12810727, 6884990. Closed in the default model.
- H2O + beta-muricholoyl-CoA → CoA + H+ + beta-muricholic acid in the cytosol. MAR10095, no gene assigned. PMID 12810727, 6884990. Closed in the default model.
- ATP + CoA + omega-muricholic acid → AMP + PPi + omega-muricholoyl-CoA in the cytosol. MAR10097 (EC 6.2.1.7), no gene assigned. PMID 12810727, 6884990.
- H2O + omega-muricholoyl-CoA → CoA + H+ + omega-muricholic acid in the cytosol. MAR10098, no gene assigned. PMID 12810727, 6884990. Closed in the default model.
- ATP + CoA + hyocholic acid → AMP + PPi + hyocholoyl-CoA in the cytosol. MAR10105 (EC 6.2.1.7), no gene assigned. PMID 12810727, 6884990.
- H2O + hyocholoyl-CoA → CoA + H+ + hyocholic acid in the cytosol. MAR10106, no gene assigned. PMID 12810727, 6884990. Closed in the default model.
- ATP + CoA + dehydrocholic acid → AMP + PPi + dehydrocholoyl-CoA in the cytosol. MAR10111 (EC 6.2.1.7), no gene assigned. PMID 12810727, 6884990.
- H2O + dehydrocholoyl-CoA → CoA + H+ + dehydrocholic acid in the cytosol. MAR10112, no gene assigned. PMID 12810727, 6884990. Closed in the default model.

Subsystem: Bile acid biosynthesis